AGORA2 Escherichia coli 541 15: Ubiquinone and other terpenoid-quinone biosynthesis
Organism: Escherichia coli 541 15
28 reactions and 17 genes.

1. oxidoreductase, EC 1.14.13.-
   2-Octaprenyl-3-methyl-6-methoxy-1,4-benzoquinone + Nicotinamide adenine dinucleotide phosphate - reduced + O2 -> Water + Nicotinamide adenine dinucleotide phosphate + 2-Octaprenyl-3-methyl-5-hydroxy-6-methoxy-1,4-benzoquinone  (cytosol)
   Genes: 752785.3.2987_16.peg

2. 3-demethylubiquinone-9 3-o-methyltransferase, EC 2.1.1.64
   S-Adenosyl-L-methionine + 2-Octaprenyl-3-methyl-5-hydroxy-6-methoxy-1,4-benzoquinone <-> S-Adenosyl-L-homocysteine + Ubiquinone-8  (cytosol)
   Genes: 752785.3.833_11.peg or 752785.3.833_11.peg

3. S-adenosylmethione,2-demthylmenaquinone methyltransferase (menaquinone 7)
   S-Adenosyl-L-homocysteine + Menaquinol 7 + Nicotinamide adenine dinucleotide phosphate -> 2-Demethylmenaquinone 7 + S-Adenosyl-L-methionine + Nicotinamide adenine dinucleotide phosphate - reduced  (cytosol)

4. 1,4-dihydroxy-2-naphthoate polyprenyltransferase, EC 2.5.1.74
   2-Demethylmenaquinone 7 + Carbon dioxide + Nicotinamide adenine dinucleotide - reduced + Diphosphate -> 1,4-Dihydroxy-2-naphthoate + all-trans-Heptaprenyl diphosphate + Nicotinamide adenine dinucleotide  (cytosol)

5. 1,4-dihydroxy-2-naphthoate octaprenyltransferase
   1,4-Dihydroxy-2-naphthoate + all-trans-Octaprenyl diphosphate -> 2-Demethylmenaquinone 8 + Carbon dioxide + proton + Diphosphate  (cytosol)
   Genes: 752785.3.4525.peg

6. S-adenosylmethione:2-demthylmenaquinone methyltransferase (menaquinone 8)
   2-Demethylmenaquinone 8 + S-Adenosyl-L-methionine <-> S-Adenosyl-L-homocysteine + proton + Menaquinone 8  (cytosol)
   Genes: 752785.3.4879.peg

7. 1,4-dihydroxy-2-naphthoate octaprenyltransferase, EC 2.5.1.74
   1,4-Dihydroxy-2-naphthoate + proton + all-trans-Octaprenyl diphosphate -> 2-Demethylmenaquinol 8 + Carbon dioxide + Diphosphate  (cytosol)

8. S-adenosylmethione:2-demthylmenaquinole methyltransferase (menaquinone 8), EC 2.1.1.163
   2-Demethylmenaquinol 8 + S-Adenosyl-L-methionine -> S-Adenosyl-L-homocysteine + proton + Menaquinol 8  (cytosol)

9. 3-Dimethylubiquinonol 3-methyltransferase, EC 2.1.1.64
   2-Octaprenyl-3-methyl-5-hydroxy-6-methoxy-1,4-benzoquinol + S-Adenosyl-L-methionine -> S-Adenosyl-L-homocysteine + proton + Ubiquinol-8  (cytosol)

10. 2-octaprenyl-6-hydroxyphenol methylase, EC 2.1.1.222, 2.1.1.64
   2-Octaprenyl-6-hydroxyphenol + S-Adenosyl-L-methionine -> 2-Octaprenyl-6-methoxyphenol + S-Adenosyl-L-homocysteine + proton  (cytosol)
   Genes: 752785.3.833_11.peg or 752785.3.833_11.peg

11. 2-octaprenyl-6-methoxyphenol hydroxylase, EC 1.14.13.-
   2-Octaprenyl-6-methoxyphenol + O2 -> 2-Octaprenyl-6-methoxy-1,4-benzoquinone + Water  (cytosol)
   Genes: 752785.3.2666.peg

12. 2-octaprenyl-6-methoxyphenol hydroxylase (anaerobic), EC 1.14.13.-
   2-Octaprenyl-6-methoxyphenol + 2 ATP + 3 Water + Nicotinamide adenine dinucleotide -> 2-Octaprenyl-6-methoxy-1,4-benzoquinol + 2 ADP + 3 proton + Nicotinamide adenine dinucleotide - reduced + 2 hydrogenphosphate  (cytosol)

13. 2-Octaprenyl-6-methoxy-benzoquinol methylase, EC 2.1.1.201
   2-Octaprenyl-6-methoxy-1,4-benzoquinol + S-Adenosyl-L-methionine -> 2-Octaprenyl-3-methyl-6-methoxy- 1,4-benzoquinol + S-Adenosyl-L-homocysteine + proton  (cytosol)

14. 2-Octaprenyl-3-methyl-6-methoxy-1,4-benzoquinol hydroxylase (anaerobic), EC 1.14.13.-
   2-Octaprenyl-3-methyl-6-methoxy- 1,4-benzoquinol + 2 ATP + 3 Water + Nicotinamide adenine dinucleotide -> 2-Octaprenyl-3-methyl-5-hydroxy-6-methoxy-1,4-benzoquinol + 2 ADP + 3 proton + Nicotinamide adenine dinucleotide - reduced + 2 hydrogenphosphate  (cytosol)

15. Chorismate pyruvate lyase, EC 4.1.3.40
   chorismate -> 4-hydroxybenzoate + Pyruvate  (cytosol)
   Genes: 752785.3.4372_1.peg

16. Hydroxybenzoate octaprenyltransferase, EC 2.5.1.39
   4-hydroxybenzoate + all-trans-Octaprenyl diphosphate -> 3-Octaprenyl-4-hydroxybenzoate + Diphosphate  (cytosol)
   Genes: 752785.3.4373_4.peg

17. Octaprenyl-hydroxybenzoate decarboxylase, EC 4.1.1.-
   3-Octaprenyl-4-hydroxybenzoate + proton -> 2-Octaprenylphenol + Carbon dioxide  (cytosol)
   Genes: 752785.3.4887_6.peg

18. R04987, EC 1.14.13.-
   2-Octaprenylphenol + proton + Nicotinamide adenine dinucleotide phosphate - reduced + O2 -> 2-Octaprenyl-6-hydroxyphenol + Water + Nicotinamide adenine dinucleotide phosphate  (cytosol)
   Genes: 752785.3.2667.peg

19. 2-Octaprenylphenol hydroxylase (anaerobic)
   2-Octaprenylphenol + 2 ATP + 3 Water + Nicotinamide adenine dinucleotide -> 2-Octaprenyl-6-hydroxyphenol + 2 ADP + 3 proton + Nicotinamide adenine dinucleotide - reduced + 2 hydrogenphosphate  (cytosol)

20. 2 succinyl 6 hydroxy 2 4 cyclohexadiene 1 carboxylate synthase, EC 4.2.99.20, 2.2.1.9
   2-Oxoglutarate + proton + Isochorismate <-> 2-Succinyl-6-hydroxy-2,4-cyclohexadiene-1-carboxylate + Carbon dioxide + Pyruvate  (cytosol)

21. O-succinylbenzoate-CoA synthase, EC 4.2.1.-
   2-Succinyl-6-hydroxy-2,4-cyclohexadiene-1-carboxylate -> Water + o-Succinylbenzoate  (cytosol)
   Genes: 752785.3.1748.peg

22. o-succinylbenzoate-CoA ligase, EC 6.2.1.26
   ATP + Coenzyme A + o-Succinylbenzoate -> AMP + Diphosphate + O-Succinylbenzoyl-CoA  (cytosol)
   Genes: 752785.3.1749.peg

23. 1,4-dihydroxy-2-naphthoyl-CoA synthase
   proton + O-Succinylbenzoyl-CoA -> 1,4-Dihydroxy-2-naphthoyl-CoA + Water  (cytosol)
   Genes: EC54115_RS15635

24. 1,4-dihydroxy-2-naphthoyl-CoA hydrolase
   1,4-Dihydroxy-2-naphthoyl-CoA + Water -> Coenzyme A + 1,4-Dihydroxy-2-naphthoate + proton  (cytosol)
   Genes: 752785.3.3631.peg

25. naphthoate synthase, EC 4.1.3.36
   O-Succinylbenzoyl-CoA -> Coenzyme A + 1,4-Dihydroxy-2-naphthoate  (cytosol)
   Genes: 752785.3.1747.peg

26. isochorismate synthase, EC 5.4.99.6
   chorismate <-> Isochorismate  (cytosol)
   Genes: 752785.3.1744.peg

27. 2-succinyl-5-enolpyruvyl-6-hydroxy-3-cyclohexene-1-carboxylic-acid synthase, EC 2.2.1.9
   2-Oxoglutarate + proton + Isochorismate -> 2-Succinyl-5-enolpyruvyl-6-hydroxy-3-cyclohexene-1-carboxylate + Carbon dioxide  (cytosol)
   Genes: 752785.3.1745.peg

28. 2-succinyl-6-hydroxy-2,4-cyclohexadiene-1-carboxylate synthase, EC 4.2.99.20
   2-Succinyl-5-enolpyruvyl-6-hydroxy-3-cyclohexene-1-carboxylate -> 2-Succinyl-6-hydroxy-2,4-cyclohexadiene-1-carboxylate + Pyruvate  (cytosol)
   Genes: 752785.3.1746.peg